One subsystem of SRR9222354.asm1 (Gibbons-Lab/2021_microbiome_course_data), a genome-scale metabolic model of an organism or community that the file does not name: 8 reactions and 1 gene.
The model file names no subsystems; reactions are grouped by the subsystem or pathway that their identifiers have in BiGG, VMH, KEGG or MetaCyc, so a group may be only a fragment of its pathway.

1. NADH hydratase
   H2O + NADH => (R)-NADHX  (cytosol)
   Genes: k79_93_85 (can also be spontaneous)

2. NADHX epimerase
   Adenosine 5'-(3-{5-[(2S)-5-carbamoyl-2-hydroxy-3,4-dihydropyridin-1-yl]-5-deoxy-?-D-ribofuranosyl} dihydrogen diphosphate) <=> (R)-NADHX  (cytosol)

3. NADH hydratase
   H2O + NADH => Adenosine 5'-(3-{5-[(2S)-5-carbamoyl-2-hydroxy-3,4-dihydropyridin-1-yl]-5-deoxy-?-D-ribofuranosyl} dihydrogen diphosphate)  (cytosol)
   Genes: k79_93_85 (can also be spontaneous)

4. NADHX dehydratase
   ADP + Adenosine 5'-(3-{5-[(2S)-5-carbamoyl-2-hydroxy-3,4-dihydropyridin-1-yl]-5-deoxy-?-D-ribofuranosyl} dihydrogen diphosphate) => AMP + H+ + NADH + Phosphate  (cytosol)

5. NADPH hydratase
   H2O + NADPH => (R)-NADPHX  (cytosol)
   Genes: k79_93_85 (can also be spontaneous)

6. NADPHX epimerase
   (R)-NADPHX <=> (S)-NADPHX  (cytosol)

7. NADPHX dehydratase
   ADP + (S)-NADPHX => AMP + H+ + NADPH + Phosphate  (cytosol)

8. NADPH hydratase
   H2O + NADPH => (S)-NADPHX  (cytosol)
   Genes: k79_93_85 (can also be spontaneous)

Subsystem: Metabolite Repair